A KEGG organism pathway
Organism: Sphingopyxis alaskensis (Prokaryotes > Bacteria > Alphaproteobacteria > Sphingopyxis) (part 2 of 2)
Genes are placed on KEGG's reference pathway by orthology. The organism may not use every step.

[Further reactions]
  Acyl-carrier protein + Malonyl-CoA <=> Malonyl-[acyl-carrier protein]. Malonyl-CoA + Acyl-carrier protein <=> CoA + Malonyl-[acyl-carrier protein] (R01626, EC 2.3.1.39). Catalysed by [acyl-carrier-protein] S-malonyltransferase: Sala_1897, Sala_2961.
  Acetyl-CoA <=> Malonyl-CoA. ATP + Acetyl-CoA + HCO3- <=> ADP + Orthophosphate + Malonyl-CoA (R00742, EC 6.4.1.2). Catalysed by acetyl-CoA carboxylase, biotin carboxylase subunit: Sala_1439; acetyl-CoA carboxylase carboxyl transferase subunit alpha: Sala_1796; acetyl-CoA carboxylase carboxyl transferase subunit beta: Sala_1062; acetyl-CoA carboxylase biotin carboxyl carrier protein: Sala_1438.
  Acetaldehyde <=> Acetate. Acetaldehyde + NAD+ + H2O <=> Acetate + NADH + H+ (R00710, EC 1.2.1.3). Catalysed by aldehyde dehydrogenase (NAD+): Sala_0154, Sala_0902.
  Acetate <=> Acetyl-CoA. ATP + Acetate + CoA <=> AMP + Diphosphate + Acetyl-CoA (R00235, EC 6.2.1.1). Catalysed by acetyl-CoA synthetase: Sala_1811.
  cis-beta-D-Glucosyl-2-hydroxycinnamate <=> cis-2-Hydroxycinnamate. cis-beta-D-Glucosyl-2-hydroxycinnamate + H2O <=> cis-2-Hydroxycinnamate + D-Glucose (R04998, EC 3.2.1.21). Catalysed by beta-glucosidase: Sala_1014, Sala_1511; beta-glucosidase: Sala_1019.
  Acetaldehyde <=> Acetate. Acetaldehyde + NADP+ + H2O <=> Acetate + NADPH + H+ (R00711, EC 1.2.1.-). Catalysed by aldehyde dehydrogenase: Sala_2454.
  Malonyl-CoA <=> Dodecanoyl-[acyl-carrier protein]. Malonyl-CoA + Acetyl-CoA <=> Dodecanoyl-[acyl-carrier protein] (R11671). Catalysed by 3-oxoacyl-[acyl-carrier protein] reductase: Sala_0555, Sala_0879, Sala_0880, Sala_0882, Sala_0883, Sala_1855, Sala_1896; enoyl-[acyl-carrier protein] reductase I: Sala_0657; [acyl-carrier-protein] S-malonyltransferase: Sala_1897, Sala_2961.
  L-Aspartate <=> Oxaloacetate. L-Aspartate + 2-Oxoglutarate <=> Oxaloacetate + L-Glutamate (R00355, EC 2.6.1.1). Catalysed by aspartate aminotransferase: Sala_0172.
  Oxaloacetate <=> Phosphoenolpyruvate. ATP + Oxaloacetate <=> ADP + Phosphoenolpyruvate + CO2 (R00341, EC 4.1.1.49). Catalysed by phosphoenolpyruvate carboxykinase (ATP): Sala_2046.
  Pyruvate <=> Phosphoenolpyruvate. ATP + Pyruvate <=> ADP + Phosphoenolpyruvate (R00200, EC 2.7.1.40). Catalysed by pyruvate kinase: Sala_0341.
  Pyruvate <=> Acetyl-CoA. Pyruvate + CoA + NAD+ <=> Acetyl-CoA + CO2 + NADH + H+ (R00209, EC 1.2.1.104). Catalysed by pyruvate dehydrogenase E1 component subunit alpha: Sala_0525; pyruvate dehydrogenase E1 component subunit beta: Sala_0526; dihydrolipoyl dehydrogenase: Sala_0121, Sala_1237, Sala_2225; pyruvate dehydrogenase E2 component (dihydrolipoyllysine-residue acetyltransferase): Sala_1235.
  Pyruvate <=> Acetyl-CoA. 2 Reduced ferredoxin + Acetyl-CoA + CO2 + 2 H+ <=> 2 Oxidized ferredoxin + Pyruvate + CoA (R01196, EC 1.2.7.11). Catalysed by 2-oxoglutarate/2-oxoacid ferredoxin oxidoreductase subunit alpha: Sala_1548; 2-oxoglutarate/2-oxoacid ferredoxin oxidoreductase subunit beta: Sala_1547.
  Sinapyl alcohol <=> Syringyl lignin (R03919, EC 1.11.1.21). Catalysed by catalase-peroxidase: Sala_2146.
  L-Tyrosine <=> 3-(4-Hydroxyphenyl)pyruvate. L-Tyrosine + 2-Oxoglutarate <=> 3-(4-Hydroxyphenyl)pyruvate + L-Glutamate (R00734, EC 2.6.1.1, 2.6.1.9). Catalysed by aspartate aminotransferase: Sala_0172; histidinol-phosphate aminotransferase: Sala_2887.
  Coniferyl alcohol <=> Guaiacyl lignin (R02596, EC 1.11.1.21). Catalysed by catalase-peroxidase: Sala_2146.
  4-Coumaryl alcohol <=> p-Hydroxyphenyl lignin (R04007, EC 1.11.1.21). Catalysed by catalase-peroxidase: Sala_2146.
  all-trans-Neurosporene <=> beta-Zeacarotene (R04801, EC 5.5.1.19). Catalysed by lycopene beta-cyclase: Sala_3135.
  Dimethylallyl diphosphate <=> tRNA containing 6-isopentenyladenosine. Dimethylallyl diphosphate + tRNA adenine <=> Diphosphate + tRNA containing 6-isopentenyladenosine (R01122, EC 2.5.1.75). Catalysed by tRNA dimethylallyltransferase: Sala_1469.
  Dimethylallyl diphosphate <=> 1-Hydroxy-2-methyl-2-butenyl 4-diphosphate. Dimethylallyl diphosphate + 2 Oxidized ferredoxin + H2O <=> 1-Hydroxy-2-methyl-2-butenyl 4-diphosphate + 2 Reduced ferredoxin + 2 H+ (R08210, EC 1.17.7.4). Catalysed by 4-hydroxy-3-methylbut-2-en-1-yl diphosphate reductase: Sala_1136.
  Isochorismate <=> Salicylate. Isochorismate <=> Salicylate + Pyruvate (R06602, EC 4.2.99.21). Catalysed by isochorismate pyruvate lyase: Sala_0787.
  L-Valine <=> 3-Methyl-2-oxobutanoic acid. L-Valine + H2O + NAD+ <=> 3-Methyl-2-oxobutanoic acid + Ammonia + NADH + H+ (R01434, EC 1.4.1.9). Catalysed by leucine dehydrogenase: Sala_1521, Sala_1973.
  L-Isoleucine <=> (S)-3-Methyl-2-oxopentanoic acid. L-Isoleucine + NAD+ + H2O <=> (S)-3-Methyl-2-oxopentanoic acid + Ammonia + NADH + H+ (R02196, EC 1.4.1.9). Catalysed by leucine dehydrogenase: Sala_1521, Sala_1973.
  2-Oxoglutarate <=> Succinyl-CoA. 2 Reduced ferredoxin + Succinyl-CoA + CO2 + 2 H+ <=> 2 Oxidized ferredoxin + 2-Oxoglutarate + CoA (R01197, EC 1.2.7.11, 1.2.7.3). Catalysed by 2-oxoglutarate/2-oxoacid ferredoxin oxidoreductase subunit alpha: Sala_1548; 2-oxoglutarate/2-oxoacid ferredoxin oxidoreductase subunit beta: Sala_1547.
  2-Oxoglutarate <=> Succinyl-CoA. 2-Oxoglutarate + CoA + NAD+ <=> Succinyl-CoA + CO2 + NADH + H+ (R08549, EC 1.2.1.105). Catalysed by 2-oxoglutarate dehydrogenase E1 component: Sala_2228; dihydrolipoyl dehydrogenase: Sala_0121, Sala_1237, Sala_2225; 2-oxoglutarate dehydrogenase E2 component (dihydrolipoamide succinyltransferase): Sala_2227.
  L-Glutamate <=> 2-Oxoglutarate. 2 L-Glutamate + NADP+ <=> L-Glutamine + 2-Oxoglutarate + NADPH + H+ (R00114, EC 1.4.1.13). Catalysed by glutamate synthase (NADPH) large chain: Sala_2140; glutamate synthase (NADPH) small chain: Sala_2138.
  L-Glutamate <=> L-Glutamyl 5-phosphate. ATP + L-Glutamate <=> ADP + L-Glutamyl 5-phosphate (R00239, EC 2.7.2.11). Catalysed by glutamate 5-kinase: Sala_2219.
  L-Glutamate <=> N-Acetyl-L-glutamate. Acetyl-CoA + L-Glutamate <=> CoA + N-Acetyl-L-glutamate (R00259, EC 2.3.1.1). Catalysed by glutamate N-acetyltransferase / amino-acid N-acetyltransferase: Sala_0155.
  N-Acetyl-L-glutamate <=> N-Acetyl-L-glutamate 5-phosphate. ATP + N-Acetyl-L-glutamate <=> ADP + N-Acetyl-L-glutamate 5-phosphate (R02649, EC 2.7.2.8). Catalysed by acetylglutamate kinase: Sala_3095.
  L-Glutamate + L-Aspartate 4-semialdehyde <=> 2-Oxoglutarate + L-2,4-Diaminobutanoate (R06977, EC 2.6.1.76). Catalysed by diaminobutyrate-2-oxoglutarate transaminase: Sala_2950.
  Uroporphyrinogen I <=> Coproporphyrinogen I. Uroporphyrinogen I <=> Coproporphyrinogen I + 4 CO2 (R04972, EC 4.1.1.37). Catalysed by uroporphyrinogen decarboxylase: Sala_2843.
  Heme <=> Heme O. Heme + H2O + trans,trans-Farnesyl diphosphate <=> Heme O + Diphosphate (R07411, EC 2.5.1.141). Catalysed by heme o synthase: Sala_1403.
  Heme O <=> Heme A. Heme O + H2O + 2 Acceptor <=> Heme A + 2 Reduced acceptor (R07412, EC 1.17.99.9). Catalysed by heme a synthase: Sala_0242.
  3-Phospho-D-glycerate <=> 3-Phospho-D-glyceroyl phosphate. ATP + 3-Phospho-D-glycerate <=> ADP + 3-Phospho-D-glyceroyl phosphate (R01512, EC 2.7.2.3). Catalysed by phosphoglycerate kinase: Sala_1318.
  3-Phospho-D-glycerate <=> 3-Phosphonooxypyruvate. 3-Phospho-D-glycerate + NAD+ <=> 3-Phosphonooxypyruvate + NADH + H+ (R01513, EC 1.1.1.95). Catalysed by D-3-phosphoglycerate dehydrogenase / 2-oxoglutarate reductase: Sala_0616.
  L-Serine <=> Pyruvate. L-Serine <=> Pyruvate + Ammonia (R00220, EC 4.3.1.17, 4.3.1.19). Catalysed by L-serine dehydratase: Sala_0292; threonine dehydratase: Sala_1202, Sala_1842.
  L-Serine <=> O-Phospho-L-serine. O-Phospho-L-serine + H2O <=> L-Serine + Orthophosphate (R00582, EC 3.1.3.3). Catalysed by phosphoserine phosphatase: Sala_1468.
  O-Phospho-L-serine <=> 3-Phosphonooxypyruvate. O-Phospho-L-serine + 2-Oxoglutarate <=> 3-Phosphonooxypyruvate + L-Glutamate (R04173, EC 2.6.1.52). Catalysed by phosphoserine aminotransferase: Sala_0617.
  L-Cystathionine <=> L-Homocysteine. L-Cystathionine + H2O <=> L-Homocysteine + Ammonia + Pyruvate (R01286, EC 4.4.1.13). Catalysed by cysteine-S-conjugate beta-lyase: Sala_2413, Sala_3059.
  L-Homocysteine <=> L-Methionine. 5-Methyltetrahydrofolate + L-Homocysteine <=> Tetrahydrofolate + L-Methionine (R00946, EC 2.1.1.13). Catalysed by 5-methyltetrahydrofolate--homocysteine methyltransferase: Sala_0036, Sala_0037.
  2-(2'-Methylthio)ethylmalic acid <=> 3-(2'-Methylthio)ethylmalic acid (R08620, EC 4.2.1.170). Catalysed by 3-isopropylmalate/(R)-2-methylmalate dehydratase large subunit: Sala_2129.
  2-Oxo-5-methylthiopentanoic acid <=> Homomethionine. 2-Oxo-5-methylthiopentanoic acid + L-Amino acid <=> Homomethionine + 2-Oxo acid (R08622, EC 2.6.1.-). Catalysed by branched-chain amino acid aminotransferase: Sala_0047.
  2-Phospho-D-glycerate <=> Phosphoenolpyruvate. 2-Phospho-D-glycerate <=> Phosphoenolpyruvate + H2O (R00658, EC 4.2.1.11). Catalysed by enolase 1/2/3: Sala_0523.
  2-Phospho-D-glycerate <=> 3-Phospho-D-glycerate (R01518, EC 5.4.2.11). Catalysed by 2,3-bisphosphoglycerate-dependent phosphoglycerate mutase: Sala_2829.
  Ammonia <=> L-Glutamine. L-Glutamine + H2O <=> L-Glutamate + Ammonia (R00256, EC 3.5.1.2, 6.3.5.5). Catalysed by carbamoyl-phosphate synthase large subunit: Sala_0985; carbamoyl-phosphate synthase small subunit: Sala_0983; phosphoribosylformylglycinamidine synthase subunit PurQ / glutaminase: Sala_0591.
  L-Proline <=> (S)-1-Pyrroline-5-carboxylate. L-Proline + NAD+ <=> (S)-1-Pyrroline-5-carboxylate + NADH + H+ (R01248, EC 1.5.1.2). Catalysed by pyrroline-5-carboxylate reductase: Sala_0045.
  L-Proline <=> (S)-1-Pyrroline-5-carboxylate. L-Proline + NADP+ <=> (S)-1-Pyrroline-5-carboxylate + NADPH + H+ (R01251, EC 1.5.1.2). Catalysed by pyrroline-5-carboxylate reductase: Sala_0045.
  L-Proline <=> (S)-1-Pyrroline-5-carboxylate. L-Proline + Quinone <=> (S)-1-Pyrroline-5-carboxylate + Hydroquinone (R01253, EC 1.5.5.2). Catalysed by RHH-type transcriptional regulator, proline utilization regulon repressor / proline dehydrogenase / delta 1-pyrroline-5-carboxylate dehydrogenase: Sala_2773.
  ATP + Glycerol <=> ADP + sn-Glycerol 3-phosphate (R00847, EC 2.7.1.30). Catalysed by glycerol kinase: Sala_1948.
  Links 1-Acylglycerol and Glycerol. 1-Acylglycerol + H2O <=> Glycerol + Fatty acid (R01351, EC 3.1.1.23). Catalysed by acylglycerol lipase: Sala_0197.
  Links D-Glyceraldehyde and D-Glycerate. D-Glyceraldehyde + NAD+ + H2O <=> D-Glycerate + NADH + H+ (R01752, EC 1.2.1.3). Catalysed by aldehyde dehydrogenase (NAD+): Sala_0154, Sala_0902.
  Links Triacylglycerol and 1,2-Diacyl-sn-glycerol. Triacylglycerol + H2O <=> 1,2-Diacyl-sn-glycerol + Fatty acid (R02250, EC 3.1.1.3). Catalysed by TAG lipase / steryl ester hydrolase / phospholipase A2 / LPA acyltransferase: Sala_0196.
  CDP-diacylglycerol <=> Phosphatidylserine. CDP-diacylglycerol + L-Serine <=> CMP + Phosphatidylserine (R01800, EC 2.7.8.8). Catalysed by CDP-diacylglycerol---serine O-phosphatidyltransferase: Sala_1962.
  Phosphatidylserine <=> Phosphatidylethanolamine. Phosphatidylserine <=> Phosphatidylethanolamine + CO2 (R02055, EC 4.1.1.65). Catalysed by phosphatidylserine decarboxylase: Sala_1963.
  Phosphatidate <=> CDP-diacylglycerol. CTP + Phosphatidate <=> Diphosphate + CDP-diacylglycerol (R01799, EC 2.7.7.41). Catalysed by phosphatidate cytidylyltransferase: Sala_1955.
  Phosphatidate <=> 1-Acyl-sn-glycerol 3-phosphate. Phosphatidate + CoA <=> 1-Acyl-sn-glycerol 3-phosphate + Acyl-CoA (R02241, EC 2.3.1.51). Catalysed by 1-acyl-sn-glycerol-3-phosphate acyltransferase: Sala_2889; TAG lipase / steryl ester hydrolase / phospholipase A2 / LPA acyltransferase: Sala_0196.
  Links Triacylglycerol and 1,2-Diacyl-sn-glycerol. Triacylglycerol + CoA <=> 1,2-Diacyl-sn-glycerol + Acyl-CoA (R02251, EC 2.3.1.20). Catalysed by wax synthase / diacylglycerol O-acyltransferase: Sala_0195, Sala_0533.
  Phosphatidylcholine <=> (9Z,12Z,15Z)-Octadecatrienoic acid. Phosphatidylcholine + H2O <=> 1-Acyl-sn-glycero-3-phosphocholine + (9Z,12Z,15Z)-Octadecatrienoic acid (R07859, EC 3.1.1.4). Catalysed by TAG lipase / steryl ester hydrolase / phospholipase A2 / LPA acyltransferase: Sala_0196.
  ADP <=> ATP. ATP + NDP <=> ADP + Nucleoside triphosphate (R00331, EC 2.7.4.6). Catalysed by nucleoside-diphosphate kinase: Sala_1759.
  L-Glutamate 5-semialdehyde <=> L-Glutamyl 5-phosphate. L-Glutamate 5-semialdehyde + Orthophosphate + NADP+ <=> L-Glutamyl 5-phosphate + NADPH + H+ (R03313, EC 1.2.1.41). Catalysed by glutamate-5-semialdehyde dehydrogenase: Sala_0581.
  N-Acetyl-L-glutamate 5-semialdehyde <=> N-Acetyl-L-glutamate 5-phosphate. N-Acetyl-L-glutamate 5-semialdehyde + Orthophosphate + NADP+ <=> N-Acetyl-L-glutamate 5-phosphate + NADPH + H+ (R03443, EC 1.2.1.38). Catalysed by N-acetyl-gamma-glutamyl-phosphate reductase: Sala_0711.
  L-Ornithine <=> Putrescine. L-Ornithine <=> Putrescine + CO2 (R00670, EC 4.1.1.17). Catalysed by ornithine decarboxylase: Sala_1197.
  sn-Glycerol 3-phosphate <=> Glycerone phosphate. sn-Glycerol 3-phosphate + NAD+ <=> Glycerone phosphate + NADH + H+ (R00842, EC 1.1.1.94). Catalysed by glycerol-3-phosphate dehydrogenase (NAD(P)+): Sala_0199, Sala_2874.
  sn-Glycerol 3-phosphate <=> Glycerone phosphate. sn-Glycerol 3-phosphate + NADP+ <=> Glycerone phosphate + NADPH + H+ (R00844, EC 1.1.1.94). Catalysed by glycerol-3-phosphate dehydrogenase (NAD(P)+): Sala_0199, Sala_2874.
  sn-Glycerol 3-phosphate <=> Glycerone phosphate. sn-Glycerol 3-phosphate + FAD <=> Glycerone phosphate + FADH2 (R00848, EC 1.1.5.3). Catalysed by glycerol-3-phosphate dehydrogenase: Sala_0189, Sala_1659.
  sn-Glycerol 3-phosphate <=> 1-Acyl-sn-glycerol 3-phosphate. sn-Glycerol 3-phosphate + Acyl-CoA <=> 1-Acyl-sn-glycerol 3-phosphate + CoA (R00851, EC 2.3.1.15). Catalysed by glycerol-3-phosphate O-acyltransferase: Sala_0194.
  sn-Glycerol 3-phosphate <=> 1-Acyl-sn-glycerol 3-phosphate. Acyl phosphate + sn-Glycerol 3-phosphate <=> 1-Acyl-sn-glycerol 3-phosphate + Orthophosphate (R12241, EC 2.3.1.275). Catalysed by acyl phosphate:glycerol-3-phosphate acyltransferase: Sala_1208.
  D-Ribulose 5-phosphate <=> D-Xylulose 5-phosphate (R01529, EC 5.1.3.1). Catalysed by ribulose-phosphate 3-epimerase: Sala_3128.
  3-Methoxy-4-hydroxy-5-polyprenylbenzoate <=> 2-Polyprenyl-6-methoxyphenol. 3-Methoxy-4-hydroxy-5-polyprenylbenzoate <=> 2-Polyprenyl-6-methoxyphenol + CO2 (R08772, EC 4.1.1.130). Catalysed by 4-hydroxy-3-methoxy-5-polyprenylbenzoate decarboxylase: Sala_2199.
  2-Polyprenyl-6-methoxyphenol <=> 2-Polyprenyl-6-methoxy-1,4-benzoquinone. 2-Polyprenyl-6-methoxyphenol + Oxygen <=> 2-Polyprenyl-6-methoxy-1,4-benzoquinone + H2O (R08773, EC 1.14.13.-). Catalysed by 2-octaprenyl-6-methoxyphenol hydroxylase: Sala_2668.
  2-Polyprenyl-6-methoxy-1,4-benzoquinone <=> 2-Polyprenyl-3-methyl-6-methoxy-1,4-benzoquinone. 2-Polyprenyl-6-methoxy-1,4-benzoquinone + S-Adenosyl-L-methionine <=> 2-Polyprenyl-3-methyl-6-methoxy-1,4-benzoquinone + S-Adenosyl-L-homocysteine (R08774). Catalysed by demethylmenaquinone methyltransferase / 2-methoxy-6-polyprenyl-1,4-benzoquinol methylase: Sala_3186.
  2-Polyprenyl-3-methyl-6-methoxy-1,4-benzoquinone <=> 2-Polyprenyl-3-methyl-5-hydroxy-6-methoxy-1,4-benzoquinone. 2-Polyprenyl-3-methyl-6-methoxy-1,4-benzoquinone + Reduced acceptor + Oxygen <=> 2-Polyprenyl-3-methyl-5-hydroxy-6-methoxy-1,4-benzoquinone + Acceptor + H2O (R08775, EC 1.14.13.-). Catalysed by 3-demethoxyubiquinol 3-hydroxylase: Sala_0572.
  D-Fructose 1,6-bisphosphate <=> Glycerone phosphate + D-Glyceraldehyde 3-phosphate (R01068, EC 4.1.2.13). Catalysed by fructose-bisphosphate aldolase, class I: Sala_1317.
  D-Glyceraldehyde 3-phosphate <=> Glycerone phosphate (R01015, EC 5.3.1.1). Catalysed by triosephosphate isomerase (TIM): Sala_1172.
  D-Glyceraldehyde 3-phosphate <=> 3-Phospho-D-glyceroyl phosphate. D-Glyceraldehyde 3-phosphate + Orthophosphate + NAD+ <=> 3-Phospho-D-glyceroyl phosphate + NADH + H+ (R01061, EC 1.2.1.12). Catalysed by glyceraldehyde 3-phosphate dehydrogenase (phosphorylating): Sala_1319.
  D-Glyceraldehyde 3-phosphate + D-Fructose 6-phosphate <=> D-Erythrose 4-phosphate + D-Xylulose 5-phosphate. D-Fructose 6-phosphate + D-Glyceraldehyde 3-phosphate <=> D-Erythrose 4-phosphate + D-Xylulose 5-phosphate (R01067, EC 2.2.1.1). Catalysed by transketolase: Sala_1320.
  D-Glyceraldehyde 3-phosphate + Sedoheptulose 7-phosphate <=> D-Xylulose 5-phosphate + D-Ribose 5-phosphate. Sedoheptulose 7-phosphate + D-Glyceraldehyde 3-phosphate <=> D-Ribose 5-phosphate + D-Xylulose 5-phosphate (R01641, EC 2.2.1.1). Catalysed by transketolase: Sala_1320.
  D-Ribose 5-phosphate <=> 5-Phospho-alpha-D-ribose 1-diphosphate. ATP + D-Ribose 5-phosphate <=> AMP + 5-Phospho-alpha-D-ribose 1-diphosphate (R01049, EC 2.7.6.1). Catalysed by ribose-phosphate pyrophosphokinase: Sala_2472, Sala_2942.
  D-Ribose 5-phosphate <=> D-Ribulose 5-phosphate (R01056, EC 5.3.1.6). Catalysed by ribose 5-phosphate isomerase A: Sala_0089; ribose 5-phosphate isomerase B: Sala_0792.
  D-Glyceraldehyde 3-phosphate + Sedoheptulose 7-phosphate <=> D-Erythrose 4-phosphate + D-Fructose 6-phosphate. Sedoheptulose 7-phosphate + D-Glyceraldehyde 3-phosphate <=> D-Erythrose 4-phosphate + D-Fructose 6-phosphate (R08575, EC 2.2.1.2). Catalysed by transaldolase: Sala_1807.
  D-Fructose 6-phosphate <=> D-Fructose 1,6-bisphosphate. D-Fructose 1,6-bisphosphate + H2O <=> D-Fructose 6-phosphate + Orthophosphate (R00762, EC 3.1.3.11). Catalysed by fructose-1,6-bisphosphatase II / sedoheptulose-1,7-bisphosphatase: Sala_2107.
  2-Oxoadipate <=> Glutaryl-CoA. 2-Oxoadipate + CoA + NAD+ <=> Glutaryl-CoA + CO2 + NADH + H+ (R01933, EC 1.2.1.-). Catalysed by dihydrolipoyl dehydrogenase: Sala_0121, Sala_1237, Sala_2225; 2-oxoglutarate dehydrogenase E2 component (dihydrolipoamide succinyltransferase): Sala_2227.
  Glutaryl-CoA <=> Crotonoyl-CoA. Glutaryl-CoA + Electron-transferring flavoprotein <=> Crotonoyl-CoA + Reduced electron-transferring flavoprotein + CO2 (R02488, EC 1.3.8.6). Catalysed by glutaryl-CoA dehydrogenase: Sala_2879.
  Indole <=> L-Tryptophan. L-Serine + Indole <=> L-Tryptophan + H2O (R00674, EC 4.2.1.20). Catalysed by tryptophan synthase alpha chain: Sala_1063; tryptophan synthase beta chain: Sala_1064.
  L-Arginine <=> Urea + L-Ornithine. L-Arginine + H2O <=> L-Ornithine + Urea (R00551, EC 3.5.3.1). Catalysed by arginase: Sala_1723.
  Agmatine <=> N-Carbamoylputrescine. Agmatine + H2O <=> N-Carbamoylputrescine + Ammonia (R01416, EC 3.5.3.12). Catalysed by agmatine deiminase: Sala_1030.
  Agmatine <=> N1-[(S)-3-amino-3-carboxypropyl]agmatine. N1-[(S)-3-amino-3-carboxypropyl]agmatine + NADP+ + H2O <=> Agmatine + L-Aspartate 4-semialdehyde + NADPH + H+ (R13291, EC 1.5.1.55). Catalysed by carboxyaminopropylagmatine dehydrogenase: Sala_1201.
  N1-[(S)-3-amino-3-carboxypropyl]agmatine <=> N1-(3-Aminopropyl)agmatine. N1-[(S)-3-amino-3-carboxypropyl]agmatine <=> N1-(3-Aminopropyl)agmatine + CO2 (R13284, EC 4.1.1.127). Catalysed by carboxyaminopropylagmatine decarboxylase: Sala_1198.
  Propanoyl-CoA <=> (S)-Methylmalonyl-CoA. ATP + Propanoyl-CoA + HCO3- <=> ADP + Orthophosphate + (S)-Methylmalonyl-CoA (R01859, EC 6.4.1.3). Catalysed by propionyl-CoA carboxylase alpha subunit: Sala_1223.
  Prephenate <=> 3-(4-Hydroxyphenyl)pyruvate. Prephenate + NAD+ <=> 3-(4-Hydroxyphenyl)pyruvate + CO2 + NADH + H+ (R01728, EC 1.3.1.12). Catalysed by cyclohexadieny/prephenate dehydrogenase: Sala_2888.
  Isocitrate <=> Oxalosuccinate. Isocitrate + NADP+ <=> Oxalosuccinate + NADPH + H+ (R01899, EC 1.1.1.42). Catalysed by isocitrate dehydrogenase: Sala_1964.
  Oxalosuccinate <=> 2-Oxoglutarate. Oxalosuccinate <=> 2-Oxoglutarate + CO2 (R00268, EC 1.1.1.42). Catalysed by isocitrate dehydrogenase: Sala_1964.
  (S)-Malate <=> Fumarate. (S)-Malate <=> Fumarate + H2O (R01082, EC 4.2.1.2). Catalysed by fumarate hydratase, class I: Sala_0374; fumarate hydratase, class II: Sala_3152.
  alpha-D-Glucose 6-phosphate <=> beta-D-Glucose 6-phosphate (R02739, EC 5.3.1.9). Catalysed by glucose-6-phosphate isomerase: Sala_1215.
  beta-D-Glucose 6-phosphate <=> D-Glucono-1,5-lactone 6-phosphate. beta-D-Glucose 6-phosphate + NADP+ <=> D-Glucono-1,5-lactone 6-phosphate + NADPH + H+ (R02736, EC 1.1.1.363, 1.1.1.49). Catalysed by glucose-6-phosphate 1-dehydrogenase: Sala_0190.
  6-Phospho-D-gluconate <=> D-Ribulose 5-phosphate. 6-Phospho-D-gluconate + NADP+ <=> D-Ribulose 5-phosphate + CO2 + NADPH + H+ (R01528, EC 1.1.1.44). Catalysed by 6-phosphogluconate dehydrogenase: Sala_0114.
  6-Phospho-D-gluconate <=> D-Ribulose 5-phosphate. 6-Phospho-D-gluconate + NAD+ <=> D-Ribulose 5-phosphate + CO2 + NADH + H+ (R10221, EC 1.1.1.343). Catalysed by 6-phosphogluconate dehydrogenase: Sala_0114.
  beta-D-Glucose 6-phosphate <=> D-Glucono-1,5-lactone 6-phosphate. beta-D-Glucose 6-phosphate + NAD+ <=> D-Glucono-1,5-lactone 6-phosphate + NADH + H+ (R10907, EC 1.1.1.363). Catalysed by glucose-6-phosphate 1-dehydrogenase: Sala_0190.
  alpha-D-Glucose 6-phosphate <=> beta-D-Fructose 6-phosphate (R02740, EC 5.3.1.9). Catalysed by glucose-6-phosphate isomerase: Sala_1215.
  alpha-D-Glucose 6-phosphate <=> D-Fructose 6-phosphate (R13199, EC 5.3.1.9). Catalysed by glucose-6-phosphate isomerase: Sala_1215.
  D-Glucose 6-phosphate <=> D-Glucose. ATP + D-Glucose <=> ADP + D-Glucose 6-phosphate (R00299, EC 2.7.1.2). Catalysed by glucokinase: Sala_1110.
  D-Glucono-1,5-lactone <=> D-Gluconic acid. D-Glucono-1,5-lactone + H2O <=> D-Gluconic acid (R01519, EC 3.1.1.17). Catalysed by gluconolactonase: Sala_0864, Sala_2118.
  D-Glucose 6-phosphate <=> D-Fructose 6-phosphate (R00771, EC 5.3.1.9). Catalysed by glucose-6-phosphate isomerase: Sala_1215.
  1D-myo-Inositol 3-phosphate <=> myo-Inositol. 1D-myo-Inositol 3-phosphate + H2O <=> myo-Inositol + Orthophosphate (R01187, EC 3.1.3.25). Catalysed by myo-inositol-1(or 4)-monophosphatase: Sala_0568, Sala_1313.
  alpha,alpha-Trehalose <=> D-Glucose. alpha,alpha-Trehalose + Orthophosphate <=> D-Glucose + beta-D-Glucose 1-phosphate (R02727, EC 2.4.1.64). Catalysed by alpha,alpha-trehalose phosphorylase: Sala_0304.
  L-Homoserine <=> O-Succinyl-L-homoserine. Succinyl-CoA + L-Homoserine <=> CoA + O-Succinyl-L-homoserine (R01777, EC 2.3.1.46). Catalysed by homoserine O-acetyltransferase/O-succinyltransferase: Sala_2886.
  Succinate <=> Succinyl-CoA. ATP + Succinate + CoA <=> ADP + Orthophosphate + Succinyl-CoA (R00405, EC 6.2.1.5). Catalysed by succinyl-CoA synthetase alpha subunit: Sala_2229; succinyl-CoA synthetase beta subunit: Sala_0176.
  Succinate <=> Fumarate. Quinone + Succinate <=> Hydroquinone + Fumarate (R02164, EC 1.3.5.1). Catalysed by succinate dehydrogenase flavoprotein subunit: Sala_3032; succinate dehydrogenase iron-sulfur subunit: Sala_2234; succinate dehydrogenase cytochrome b subunit: Sala_3030; succinate dehydrogenase membrane anchor subunit: Sala_3031.
  L-Threonine <=> Glycine. L-Threonine <=> Glycine + Acetaldehyde (R00751, EC 4.1.2.48). Catalysed by threonine aldolase: Sala_0496.
  L-Threonine <=> 2-Oxobutanoate. L-Threonine <=> 2-Oxobutanoate + Ammonia (R00996, EC 4.3.1.19). Catalysed by threonine dehydratase: Sala_1202, Sala_1842.
  Links Echinenone and 3'-Hydroxyechinenone. Echinenone + 2 Reduced ferredoxin + H+ + Oxygen <=> 3'-Hydroxyechinenone + 2 Oxidized ferredoxin + H2O (R07561, EC 1.14.15.24). Catalysed by beta-carotene 3-hydroxylase: Sala_2128.
  Links 3'-Hydroxyechinenone and Adonixanthin. 3'-Hydroxyechinenone + 2 Reduced ferredoxin + H+ + Oxygen <=> Adonixanthin + 2 Oxidized ferredoxin + H2O (R07569, EC 1.14.15.24). Catalysed by beta-carotene 3-hydroxylase: Sala_2128.
  Echinenone <=> 3-Hydroxyechinenone. Echinenone + 2 Reduced ferredoxin + H+ + Oxygen <=> 3-Hydroxyechinenone + 2 Oxidized ferredoxin + H2O (R07562, EC 1.14.15.24). Catalysed by beta-carotene 3-hydroxylase: Sala_2128.
  3-Hydroxyechinenone <=> Adonixanthin. 3-Hydroxyechinenone + 2 Reduced ferredoxin + H+ + Oxygen <=> Adonixanthin + 2 Oxidized ferredoxin + H2O (R07570, EC 1.14.15.24). Catalysed by beta-carotene 3-hydroxylase: Sala_2128.
  Penicillin <=> Penicilloic acid. Penicillin + H2O <=> Penicilloic acid (R06363, EC 3.5.2.6). Catalysed by beta-lactamase class A: Sala_0174.
  Fe-coproporphyrin III <=> Coproporphyrin III. Fe-coproporphyrin III + 2 H+ <=> Coproporphyrin III + Fe2+ (R11329, EC 4.99.1.9). Catalysed by protoporphyrin/coproporphyrin ferrochelatase: Sala_2253.
  Aminofructose 6-phosphate <=> Iminoerythrose 4-phosphate. Aminofructose 6-phosphate + D-Ribose 5-phosphate <=> Iminoerythrose 4-phosphate + Sedoheptulose 7-phosphate (R06590, EC 2.2.1.1). Catalysed by transketolase: Sala_1320.
  AMP <=> ADP. ATP + AMP <=> 2 ADP (R00127, EC 2.7.4.3). Catalysed by adenylate kinase: Sala_2797.
  IMP <=> 1-(5'-Phosphoribosyl)-5-formamido-4-imidazolecarboxamide. IMP + H2O <=> 1-(5'-Phosphoribosyl)-5-formamido-4-imidazolecarboxamide (R01127, EC 3.5.4.10). Catalysed by phosphoribosylaminoimidazolecarboxamide formyltransferase / IMP cyclohydrolase: Sala_3123.
  IMP <=> Xanthosine 5'-phosphate. IMP + NAD+ + H2O <=> Xanthosine 5'-phosphate + NADH + H+ (R01130, EC 1.1.1.205). Catalysed by IMP dehydrogenase: Sala_1027.
  Xanthosine 5'-phosphate <=> Xanthosine. Xanthosine 5'-phosphate + H2O <=> Xanthosine + Orthophosphate (R02719, EC 3.1.3.5). Catalysed by 5'/3'-nucleotidase: Sala_0721.
  L-Asparagine <=> L-Aspartate. L-Asparagine + H2O <=> L-Aspartate + Ammonia (R00485, EC 3.5.1.1). Catalysed by L-asparaginase: Sala_0464; L-asparaginase / beta-aspartyl-peptidase: Sala_2824.
  Sulfate <=> Adenylyl sulfate. ATP + Sulfate <=> Diphosphate + Adenylyl sulfate (R00529, EC 2.7.7.4). Catalysed by bifunctional enzyme CysN/CysC: Sala_1526; sulfate adenylyltransferase subunit 2: Sala_1527.
  L-Asparagine <=> L-Aspartate. ATP + L-Aspartate + L-Glutamine + H2O <=> AMP + Diphosphate + L-Asparagine + L-Glutamate (R00578, EC 6.3.5.4). Catalysed by asparagine synthase (glutamine-hydrolysing): Sala_1919, Sala_2533, Sala_2602.
  Ethanol <=> Acetaldehyde. Ethanol + NAD+ <=> Acetaldehyde + NADH + H+ (R00754, EC 1.1.1.1). Catalysed by S-(hydroxymethyl)glutathione dehydrogenase / alcohol dehydrogenase: Sala_1839, Sala_3073; alcohol dehydrogenase, propanol-preferring: Sala_2455.
  5-Phosphoribosylamine <=> 5-Phospho-alpha-D-ribose 1-diphosphate. 5-Phosphoribosylamine + Diphosphate + L-Glutamate <=> L-Glutamine + 5-Phospho-alpha-D-ribose 1-diphosphate + H2O (R01072, EC 2.4.2.14). Catalysed by amidophosphoribosyltransferase: Sala_1541.
  L-Leucine <=> 4-Methyl-2-oxopentanoate. L-Leucine + H2O + NAD+ <=> 4-Methyl-2-oxopentanoate + Ammonia + NADH + H+ (R01088, EC 1.4.1.9). Catalysed by leucine dehydrogenase: Sala_1521, Sala_1973.
  L-Leucine <=> 4-Methyl-2-oxopentanoate. L-Leucine + 2-Oxoglutarate <=> 4-Methyl-2-oxopentanoate + L-Glutamate (R01090, EC 2.6.1.42). Catalysed by branched-chain amino acid aminotransferase: Sala_0047.
  Butanoyl-CoA <=> Crotonoyl-CoA. Butanoyl-CoA + FAD <=> FADH2 + Crotonoyl-CoA (R01175, EC 1.3.8.7). Catalysed by acyl-CoA dehydrogenase: Sala_0860, Sala_1241, Sala_1247, Sala_1692, Sala_1859, Sala_2313, Sala_3074, Sala_3077.
  alpha-D-Glucose <=> beta-D-Glucose (R01602, EC 5.1.3.3). Catalysed by aldose 1-epimerase: Sala_0738.
  beta-D-Glucose <=> beta-D-Glucose 6-phosphate. ATP + beta-D-Glucose <=> ADP + beta-D-Glucose 6-phosphate (R01600, EC 2.7.1.2). Catalysed by glucokinase: Sala_1110.
  Apo-[acyl-carrier protein] <=> Acyl-carrier protein. CoA + Apo-[acyl-carrier protein] <=> Adenosine 3',5'-bisphosphate + Acyl-carrier protein (R01625, EC 2.7.8.7). Catalysed by holo-[acyl-carrier protein] synthase: Sala_1409.
  alpha-D-Glucose <=> alpha-D-Glucose 6-phosphate. ATP + alpha-D-Glucose <=> ADP + alpha-D-Glucose 6-phosphate (R01786, EC 2.7.1.2). Catalysed by glucokinase: Sala_1110.
  N-Acetylornithine <=> N-Acetyl-L-glutamate 5-semialdehyde. N-Acetylornithine + 2-Oxoglutarate <=> N-Acetyl-L-glutamate 5-semialdehyde + L-Glutamate (R02283, EC 2.6.1.11). Catalysed by acetylornithine/N-succinyldiaminopimelate aminotransferase: Sala_1359.
  Prunasin <=> Mandelonitrile. Prunasin + H2O <=> Mandelonitrile + D-Glucose (R02558, EC 3.2.1.21). Catalysed by beta-glucosidase: Sala_1014, Sala_1511; beta-glucosidase: Sala_1019.
  Long-chain alcohol <=> Wax ester. Long-chain acyl-CoA + Long-chain alcohol <=> CoA + Wax ester (R13459, EC 2.3.1.75). Catalysed by wax synthase / diacylglycerol O-acyltransferase: Sala_0195, Sala_0533.
  Prunasin <=> Amygdalin. Prunasin + D-Glucose <=> Amygdalin + H2O (R02985, EC 3.2.1.21). Catalysed by beta-glucosidase: Sala_1014, Sala_1511; beta-glucosidase: Sala_1019.
  (S)-3-Hydroxybutanoyl-CoA <=> Crotonoyl-CoA. (S)-3-Hydroxybutanoyl-CoA <=> Crotonoyl-CoA + H2O (R03026, EC 4.2.1.17). Catalysed by enoyl-CoA hydratase: Sala_3055.
  (S)-2-Methylbutanoyl-CoA <=> 2-Methylbut-2-enoyl-CoA. (S)-2-Methylbutanoyl-CoA + Acceptor <=> 2-Methylbut-2-enoyl-CoA + Reduced acceptor (R03172, EC 1.3.8.7). Catalysed by acyl-CoA dehydrogenase: Sala_0860, Sala_1241, Sala_1247, Sala_1692, Sala_1859, Sala_2313, Sala_3074, Sala_3077.
  Links (S)-2-Methylbutanoyl-CoA and CoA. (S)-2-Methylbutanoyl-CoA + Enzyme N6-(dihydrolipoyl)lysine <=> CoA + [Dihydrolipoyllysine-residue (2-methylpropanoyl)transferase] S-(2-methylbutanoyl)dihydrolipoyllysine (R03174, EC 2.3.1.168). Catalysed by 2-oxoisovalerate dehydrogenase E2 component (dihydrolipoyl transacylase): Sala_1329.
  5-Phosphoribosylamine <=> 5'-Phosphoribosylglycinamide. ATP + 5-Phosphoribosylamine + Glycine <=> ADP + Orthophosphate + 5'-Phosphoribosylglycinamide (R04144, EC 6.3.4.13). Catalysed by phosphoribosylamine---glycine ligase: Sala_3104.
  5'-Phosphoribosylglycinamide <=> 5'-Phosphoribosyl-N-formylglycinamide. 10-Formyltetrahydrofolate + 5'-Phosphoribosylglycinamide <=> Tetrahydrofolate + 5'-Phosphoribosyl-N-formylglycinamide (R04325, EC 2.1.2.2). Catalysed by phosphoribosylglycinamide formyltransferase 1: Sala_1758.
  5'-Phosphoribosyl-N-formylglycinamide <=> 2-(Formamido)-N1-(5'-phosphoribosyl)acetamidine. ATP + 5'-Phosphoribosyl-N-formylglycinamide + L-Glutamine + H2O <=> ADP + Orthophosphate + 2-(Formamido)-N1-(5'-phosphoribosyl)acetamidine + L-Glutamate (R04463, EC 6.3.5.3). Catalysed by phosphoribosylformylglycinamidine synthase subunit PurS: Sala_0590; phosphoribosylformylglycinamidine synthase subunit PurQ / glutaminase: Sala_0591; phosphoribosylformylglycinamidine synthase subunit PurL: Sala_2197.
  2-(Formamido)-N1-(5'-phosphoribosyl)acetamidine <=> Aminoimidazole ribotide. ATP + 2-(Formamido)-N1-(5'-phosphoribosyl)acetamidine <=> ADP + Orthophosphate + Aminoimidazole ribotide (R04208, EC 6.3.3.1). Catalysed by phosphoribosylformylglycinamidine cyclo-ligase: Sala_1757.
  Aminoimidazole ribotide <=> 5-Carboxyamino-1-(5-phospho-D-ribosyl)imidazole. ATP + Aminoimidazole ribotide + HCO3- <=> ADP + Orthophosphate + 5-Carboxyamino-1-(5-phospho-D-ribosyl)imidazole (R07404, EC 6.3.4.18). Catalysed by 5-(carboxyamino)imidazole ribonucleotide synthase: Sala_2361.
  5-Carboxyamino-1-(5-phospho-D-ribosyl)imidazole <=> 1-(5-Phospho-D-ribosyl)-5-amino-4-imidazolecarboxylate (R07405, EC 5.4.99.18). Catalysed by 5-(carboxyamino)imidazole ribonucleotide mutase: Sala_2362.
  1-(5-Phospho-D-ribosyl)-5-amino-4-imidazolecarboxylate <=> 1-(5'-Phosphoribosyl)-5-amino-4-(N-succinocarboxamide)-imidazole. ATP + 1-(5-Phospho-D-ribosyl)-5-amino-4-imidazolecarboxylate + L-Aspartate <=> ADP + Orthophosphate + 1-(5'-Phosphoribosyl)-5-amino-4-(N-succinocarboxamide)-imidazole (R04591, EC 6.3.2.6). Catalysed by phosphoribosylaminoimidazole-succinocarboxamide synthase: Sala_0584.
  1-(5'-Phosphoribosyl)-5-amino-4-(N-succinocarboxamide)-imidazole <=> 1-(5'-Phosphoribosyl)-5-amino-4-imidazolecarboxamide. 1-(5'-Phosphoribosyl)-5-amino-4-(N-succinocarboxamide)-imidazole <=> Fumarate + 1-(5'-Phosphoribosyl)-5-amino-4-imidazolecarboxamide (R04559, EC 4.3.2.2). Catalysed by adenylosuccinate lyase: Sala_1068.
  1-(5'-Phosphoribosyl)-5-amino-4-imidazolecarboxamide <=> 1-(5'-Phosphoribosyl)-5-formamido-4-imidazolecarboxamide. 10-Formyltetrahydrofolate + 1-(5'-Phosphoribosyl)-5-amino-4-imidazolecarboxamide <=> Tetrahydrofolate + 1-(5'-Phosphoribosyl)-5-formamido-4-imidazolecarboxamide (R04560, EC 2.1.2.3). Catalysed by phosphoribosylaminoimidazolecarboxamide formyltransferase / IMP cyclohydrolase: Sala_3123.
  (2S,3S)-3-Hydroxy-2-methylbutanoyl-CoA <=> 2-Methylbut-2-enoyl-CoA. (2S,3S)-3-Hydroxy-2-methylbutanoyl-CoA <=> 2-Methylbut-2-enoyl-CoA + H2O (R04204, EC 4.2.1.17). Catalysed by enoyl-CoA hydratase: Sala_3055.
  2-Octaprenyl-6-methoxy-1,4-benzoquinone <=> 2-Octaprenyl-3-methyl-6-methoxy-1,4-benzoquinone. 2-Octaprenyl-6-methoxy-1,4-benzoquinone + S-Adenosyl-L-methionine <=> 2-Octaprenyl-3-methyl-6-methoxy-1,4-benzoquinone + S-Adenosyl-L-homocysteine (R04990). Catalysed by demethylmenaquinone methyltransferase / 2-methoxy-6-polyprenyl-1,4-benzoquinol methylase: Sala_3186.
  2-Octaprenyl-3-methyl-5-hydroxy-6-methoxy-1,4-benzoquinone <=> Ubiquinone-8. 2-Octaprenyl-3-methyl-5-hydroxy-6-methoxy-1,4-benzoquinone + S-Adenosyl-L-methionine <=> Ubiquinone-8 + S-Adenosyl-L-homocysteine (R05614, EC 2.1.1.64). Catalysed by 2-polyprenyl-6-hydroxyphenyl methylase / 3-demethylubiquinone-9 3-methyltransferase: Sala_2143.
  Lathosterol <=> 7-Dehydrocholesterol. Lathosterol + 2 Ferrocytochrome b5 + Oxygen + 2 H+ <=> 7-Dehydrocholesterol + 2 Ferricytochrome b5 + 2 H2O (R07215, EC 1.14.19.20). Catalysed by Delta7-sterol 5-desaturase: Sala_3136.
  UDP-glucose <=> D-Glucose 1-phosphate. UTP + D-Glucose 1-phosphate <=> Diphosphate + UDP-glucose (R00289, EC 2.7.7.9). Catalysed by UTP--glucose-1-phosphate uridylyltransferase: Sala_0236.
  UDP-glucose <=> Amylose. UDP-glucose + Amylose <=> UDP + Amylose (R00292, EC 2.4.1.11). Catalysed by glycogen synthase: Sala_0228.
  Sucrose <=> D-Fructose. Sucrose + H2O <=> D-Fructose + D-Glucose (R00801, EC 3.2.1.20). Catalysed by alpha-glucosidase: Sala_0184, Sala_0185.
  (S)-3-Methyl-2-oxopentanoic acid + Enzyme N6-(lipoyl)lysine <=> [Dihydrolipoyllysine-residue (2-methylpropanoyl)transferase] S-(2-methylbutanoyl)dihydrolipoyllysine + CO2 (R04225, EC 1.2.4.4). Catalysed by 2-oxoisovalerate dehydrogenase E1 component subunit alpha: Sala_1331; 2-oxoisovalerate dehydrogenase E1 component subunit beta: Sala_1330; 2-oxoisovalerate dehydrogenase E1 component: Sala_2962.
  Prephytoene diphosphate <=> all-trans-Phytoene + Diphosphate (R07270, EC 2.5.1.32). Catalysed by 15-cis-phytoene synthase: Sala_3132.
  Episterol + 2 Ferrocytochrome b5 + Oxygen + 2 H+ <=> 5,7,24(28)-Ergostatrienol + 2 Ferricytochrome b5 + 2 H2O (R07505). Catalysed by Delta7-sterol 5-desaturase: Sala_3136.
  Enzyme N6-(dihydrolipoyl)lysine + NAD+ <=> Enzyme N6-(lipoyl)lysine + NADH + H+ (R07618, EC 1.8.1.4). Catalysed by dihydrolipoyl dehydrogenase: Sala_0121, Sala_1237, Sala_2225.

[Other genes on the map]
  Sala_1610: pyruvate phosphate dikinase [K01006; EC 2.7.9.1]
  Sala_1419: phosphate:acyl-[acyl carrier protein] acyltransferase [K03621; EC 2.3.1.274]
  Sala_1383: Nitrilase/cyanide hydratase and apolipoprotein N-acyltransferase [K12251; EC 3.5.1.53]

This pathway is Biosynthesis of secondary metabolites - Sphingopyxis alaskensis.
KEGG pathway sal01110

[Modules complete in this genome]
  Valine/isoleucine biosynthesis, pyruvate => valine / 2-oxobutanoate => isoleucine (M00019)
  Cysteine biosynthesis, serine => cysteine (M00021)
  Shikimate pathway, phosphoenolpyruvate + erythrose-4P => chorismate (M00022)
  Tryptophan biosynthesis, chorismate => tryptophan (M00023)
  Histidine biosynthesis, PRPP => histidine (M00026)
  Glyoxylate cycle (M00012)
  Threonine biosynthesis, aspartate => homoserine => threonine (M00018)
  Lycopene biosynthesis, geranylgeranyl-PP => lycopene (M00097)
  Leucine biosynthesis, 2-oxoisovalerate => 2-oxoisocaproate (M00432)
  Zeaxanthin biosynthesis, lycopene => beta-carotene => zeaxanthin (M01045)
